One subsystem of AGORA2 Campylobacter coli LMG 23342, a genome-scale metabolic model of Campylobacter coli LMG 23342, version 2.01: 6 reactions and 9 genes.

1. 3, 4-Dihydroxyphenylethyleneglycol:NAD+ Oxidoreductase, EC 1.1.1.1
   3,4-Dihydroxymandelaldehyde + proton + Nicotinamide adenine dinucleotide - reduced <=> 3,4-Dihydroxyphenylethyleneglycol + Nicotinamide adenine dinucleotide  (cytosol)
   Genes: WP_002832443.1 or CCO78_RS00435

2. Arogenate dehydrogenase (NAD+), EC 1.3.1.43
   L-Arogenate + Nicotinamide adenine dinucleotide <=> Carbon dioxide + Nicotinamide adenine dinucleotide - reduced + L-tyrosine  (cytosol)
   Genes: 887305.3.369_24.peg

3. 2-iminoacetate synthase
   S-Adenosyl-L-methionine + Nicotinamide adenine dinucleotide phosphate - reduced + L-tyrosine <=> 5-Deoxyadenosine + proton + Iminoglycine + L-methionine + Nicotinamide adenine dinucleotide phosphate + p-Cresol  (cytosol)
   Genes: 887305.3.574.peg

4. Tyrosine Transaminase, EC 2.6.1.1, 2.6.1.5, 2.6.1.57, 2.6.1.9
   2-Oxoglutarate + L-tyrosine <=> 3-(4-hydroxyphenyl)pyruvate + L-glutamate  (cytosol)
   Genes: 887305.3.1329_21.peg or 887305.3.766_17_20.peg or 887305.3.766_17_20.peg or 887305.3.851_21.peg

5. prephenate dehydrogenase, EC 1.3.1.12
   Nicotinamide adenine dinucleotide + Prephenate => 3-(4-hydroxyphenyl)pyruvate + Carbon dioxide + Nicotinamide adenine dinucleotide - reduced  (cytosol)
   Genes: 887305.3.369_24.peg

6. PrephenateNADP+ oxidoreductase(decarboxylating), EC 1.3.1.13
   Nicotinamide adenine dinucleotide phosphate + Prephenate => 3-(4-hydroxyphenyl)pyruvate + Carbon dioxide + Nicotinamide adenine dinucleotide phosphate - reduced  (cytosol)
   Genes: CCO78_RS06545 or FOC43_RS06820 [WP_002778665.1]

Subsystem: Tyrosine metabolism